# Biosynthesis of amino acids - Polaromonas vacuolata
KEGG pathway pvac01230
Organism: Polaromonas vacuolata (Prokaryotes > Bacteria > Betaproteobacteria > Polaromonas)
Genes are placed on KEGG's reference pathway by orthology. The organism may not use every step.
Class: Pathway map

Valine/isoleucine biosynthesis, pyruvate => valine / 2-oxobutanoate => isoleucine (module M00019, complete in this genome)
1. Pyruvate => (S)-2-Acetolactate. (S)-2-Acetolactate + CO2 <=> 2 Pyruvate (R00226, EC 2.2.1.6). Catalysed by acetolactate synthase I/II/III large subunit: ilvI_1 (HC248_01280), ilvI_2 (HC248_02085); acetolactate synthase I/III small subunit: ilvH (HC248_02084).
2. (S)-2-Acetolactate <=> 3-Hydroxy-3-methyl-2-oxobutanoic acid (R05071, EC 1.1.1.86). Catalysed by ketol-acid reductoisomerase: ilvC (HC248_02083).
3. 3-Hydroxy-3-methyl-2-oxobutanoic acid => (R)-2,3-Dihydroxy-3-methylbutanoate. (R)-2,3-Dihydroxy-3-methylbutanoate + NADP+ <=> 3-Hydroxy-3-methyl-2-oxobutanoic acid + NADPH + H+ (R04440, EC 1.1.1.86). Catalysed by ketol-acid reductoisomerase: ilvC.
- Alternative to steps 2-3: (S)-2-Acetolactate => (R)-2,3-Dihydroxy-3-methylbutanoate. (R)-2,3-Dihydroxy-3-methylbutanoate + NADP+ <=> (S)-2-Acetolactate + NADPH + H+ (R04439, EC 1.1.1.86). Catalysed by ketol-acid reductoisomerase: ilvC.
4. (R)-2,3-Dihydroxy-3-methylbutanoate => 3-Methyl-2-oxobutanoic acid. (R)-2,3-Dihydroxy-3-methylbutanoate <=> 3-Methyl-2-oxobutanoic acid + H2O (R04441, EC 4.2.1.9). Catalysed by dihydroxy-acid dehydratase: ilvD (HC248_02425).
5. 3-Methyl-2-oxobutanoic acid <=> L-Valine. L-Valine + 2-Oxoglutarate <=> 3-Methyl-2-oxobutanoic acid + L-Glutamate (R01214, EC 2.6.1.42). Catalysed by branched-chain amino acid aminotransferase: ilvE (HC248_00101).
6. New starting compound: 2-Oxobutanoate => (S)-2-Aceto-2-hydroxybutanoate. Pyruvate + 2-Oxobutanoate <=> (S)-2-Aceto-2-hydroxybutanoate + CO2 (R08648, EC 2.2.1.6). Catalysed by acetolactate synthase I/II/III large subunit: ilvI_1, ilvI_2; acetolactate synthase I/III small subunit: ilvH.
7. (S)-2-Aceto-2-hydroxybutanoate <=> (R)-3-Hydroxy-3-methyl-2-oxopentanoate (R05069, EC 1.1.1.86). Catalysed by ketol-acid reductoisomerase: ilvC.
8. (R)-3-Hydroxy-3-methyl-2-oxopentanoate => (R)-2,3-Dihydroxy-3-methylpentanoate. (R)-2,3-Dihydroxy-3-methylpentanoate + NADP+ <=> (R)-3-Hydroxy-3-methyl-2-oxopentanoate + NADPH + H+ (R05068, EC 1.1.1.86). Catalysed by ketol-acid reductoisomerase: ilvC.
9. (R)-2,3-Dihydroxy-3-methylpentanoate => (S)-3-Methyl-2-oxopentanoic acid. (R)-2,3-Dihydroxy-3-methylpentanoate <=> (S)-3-Methyl-2-oxopentanoic acid + H2O (R05070, EC 4.2.1.9). Catalysed by dihydroxy-acid dehydratase: ilvD.
10. (S)-3-Methyl-2-oxopentanoic acid <=> L-Isoleucine. L-Isoleucine + 2-Oxoglutarate <=> (S)-3-Methyl-2-oxopentanoic acid + L-Glutamate (R02199, EC 2.6.1.42). Catalysed by branched-chain amino acid aminotransferase: ilvE.

Lysine biosynthesis, succinyl-DAP pathway, aspartate => lysine (module M00016, complete in this genome)
1. L-Aspartate => 4-Phospho-L-aspartate. ATP + L-Aspartate <=> ADP + 4-Phospho-L-aspartate (R00480, EC 2.7.2.4). Catalysed by aspartate kinase: HC248_01140.
2. 4-Phospho-L-aspartate => L-Aspartate 4-semialdehyde. L-Aspartate 4-semialdehyde + Orthophosphate + NADP+ <=> 4-Phospho-L-aspartate + NADPH + H+ (R02291, EC 1.2.1.11). Catalysed by aspartate-semialdehyde dehydrogenase: asd (HC248_00944).
3. L-Aspartate 4-semialdehyde => (2S,4S)-4-Hydroxy-2,3,4,5-tetrahydrodipicolinate. L-Aspartate 4-semialdehyde + Pyruvate <=> (2S,4S)-4-Hydroxy-2,3,4,5-tetrahydrodipicolinate + H2O (R10147, EC 4.3.3.7). Catalysed by 4-hydroxy-tetrahydrodipicolinate synthase: dapA (HC248_02026).
4. (2S,4S)-4-Hydroxy-2,3,4,5-tetrahydrodipicolinate => 2,3,4,5-Tetrahydrodipicolinate. 2,3,4,5-Tetrahydrodipicolinate + NAD+ + H2O <=> (2S,4S)-4-Hydroxy-2,3,4,5-tetrahydrodipicolinate + NADH + H+ (R04198, EC 1.17.1.8). Catalysed by 4-hydroxy-tetrahydrodipicolinate reductase: dapB (HC248_00238). Alternatively: 2,3,4,5-Tetrahydrodipicolinate + NADP+ + H2O <=> (2S,4S)-4-Hydroxy-2,3,4,5-tetrahydrodipicolinate + NADPH + H+ (R04199, EC 1.17.1.8). Catalysed by 4-hydroxy-tetrahydrodipicolinate reductase: dapB.
5. 2,3,4,5-Tetrahydrodipicolinate => N-Succinyl-2-L-amino-6-oxoheptanedioate. Succinyl-CoA + 2,3,4,5-Tetrahydrodipicolinate + H2O <=> CoA + N-Succinyl-2-L-amino-6-oxoheptanedioate (R04365, EC 2.3.1.117). Catalysed by 2,3,4,5-tetrahydropyridine-2,6-dicarboxylate N-succinyltransferase: dapD (HC248_01663).
6. N-Succinyl-2-L-amino-6-oxoheptanedioate => N-Succinyl-LL-2,6-diaminoheptanedioate. N-Succinyl-LL-2,6-diaminoheptanedioate + 2-Oxoglutarate <=> N-Succinyl-2-L-amino-6-oxoheptanedioate + L-Glutamate (R04475, EC 2.6.1.17). Catalysed by acetylornithine/N-succinyldiaminopimelate aminotransferase: argD (HC248_01023); N-succinyldiaminopimelate aminotransferase: dapL (HC248_01664).
7. N-Succinyl-LL-2,6-diaminoheptanedioate => LL-2,6-Diaminoheptanedioate. N-Succinyl-LL-2,6-diaminoheptanedioate + H2O <=> Succinate + LL-2,6-Diaminoheptanedioate (R02734, EC 3.5.1.18). Catalysed by succinyl-diaminopimelate desuccinylase: dapE_1 (HC248_01662).
8. LL-2,6-Diaminoheptanedioate <=> meso-2,6-Diaminoheptanedioate (R02735, EC 5.1.1.7). Catalysed by diaminopimelate epimerase: dapF (HC248_02833).
9. meso-2,6-Diaminoheptanedioate => L-Lysine. meso-2,6-Diaminoheptanedioate <=> L-Lysine + CO2 (R00451, EC 4.1.1.20). Catalysed by diaminopimelate decarboxylase: lysA (HC248_02937).

Methionine biosynthesis, aspartate => homoserine => methionine (module M00017, complete in this genome)
1. L-Aspartate => 4-Phospho-L-aspartate. Reaction R00480 (HC248_01140), as in step 1 of module M00016.
2. 4-Phospho-L-aspartate => L-Aspartate 4-semialdehyde. Reaction R02291 (asd), as in step 2 of module M00016.
3. L-Aspartate 4-semialdehyde => L-Homoserine. L-Homoserine + NAD+ <=> L-Aspartate 4-semialdehyde + NADH + H+ (R01773, EC 1.1.1.3). Catalysed by homoserine dehydrogenase: hom (HC248_02369). Alternatively: L-Homoserine + NADP+ <=> L-Aspartate 4-semialdehyde + NADPH + H+ (R01775, EC 1.1.1.3). Catalysed by homoserine dehydrogenase: hom.
4. L-Homoserine => O-Succinyl-L-homoserine. Succinyl-CoA + L-Homoserine <=> CoA + O-Succinyl-L-homoserine (R01777, EC 2.3.1.46). Catalysed by homoserine O-acetyltransferase/O-succinyltransferase: metXA_1 (HC248_00123), metXS (HC248_03525).
5. O-Succinyl-L-homoserine => L-Cystathionine. O-Succinyl-L-homoserine + L-Cysteine <=> L-Cystathionine + Succinate (R03260, EC 2.5.1.48). Catalysed by cystathionine gamma-synthase: metB (HC248_00761).
6. From the product of step 3: L-Homoserine => O-Phospho-L-homoserine. ATP + L-Homoserine <=> ADP + O-Phospho-L-homoserine (R01771, EC 2.7.1.39). Catalysed by homoserine kinase type II: thrB (HC248_01002).
7. O-Phospho-L-homoserine => L-Cystathionine. Reaction R13363. No gene is listed for this step.
8. L-Cystathionine => L-Homocysteine. L-Cystathionine + H2O <=> L-Homocysteine + Ammonia + Pyruvate (R01286, EC 4.4.1.13). Catalysed by cysteine-S-conjugate beta-lyase: metC (HC248_01288).
9. L-Homocysteine => L-Methionine. 5-Methyltetrahydrofolate + L-Homocysteine <=> Tetrahydrofolate + L-Methionine (R00946, EC 2.1.1.13). Catalysed by 5-methyltetrahydrofolate--homocysteine methyltransferase: metH_1 (HC248_00057), metH_2 (HC248_00058). Alternatively: 5-Methyltetrahydropteroyltri-L-glutamate + L-Homocysteine <=> Tetrahydropteroyltri-L-glutamate + L-Methionine (R04405, EC 2.1.1.14). Catalysed by 5-methyltetrahydropteroyltriglutamate--homocysteine methyltransferase: xecA1 (HC248_02285).

Shikimate pathway, phosphoenolpyruvate + erythrose-4P => chorismate (module M00022, complete in this genome)
1. Phosphoenolpyruvate + D-Erythrose 4-phosphate => 2-Dehydro-3-deoxy-D-arabino-heptonate 7-phosphate. Phosphoenolpyruvate + D-Erythrose 4-phosphate + H2O <=> 2-Dehydro-3-deoxy-D-arabino-heptonate 7-phosphate + Orthophosphate (R01826, EC 2.5.1.54). Catalysed by 3-deoxy-7-phosphoheptulonate synthase: aroG (HC248_02801).
2. 2-Dehydro-3-deoxy-D-arabino-heptonate 7-phosphate => 3-Dehydroquinate. 2-Dehydro-3-deoxy-D-arabino-heptonate 7-phosphate <=> 3-Dehydroquinate + Orthophosphate (R03083, EC 4.2.3.4). Catalysed by 3-dehydroquinate synthase: aroB (HC248_02928).
3. 3-Dehydroquinate => 3-Dehydroshikimate. 3-Dehydroquinate <=> 3-Dehydroshikimate + H2O (R03084, EC 4.2.1.10). Catalysed by 3-dehydroquinate dehydratase II: aroQ (HC248_02532).
4. 3-Dehydroshikimate => Shikimate. Shikimate + NADP+ <=> 3-Dehydroshikimate + NADPH + H+ (R02413, EC 1.1.1.25). Catalysed by shikimate dehydrogenase: aroE (HC248_02807).
5. Shikimate => Shikimate 3-phosphate. ATP + Shikimate <=> ADP + Shikimate 3-phosphate (R02412, EC 2.7.1.71). Catalysed by shikimate kinase: aroK_2 (HC248_02929).
6. Shikimate 3-phosphate => 5-O-(1-Carboxyvinyl)-3-phosphoshikimate. Phosphoenolpyruvate + Shikimate 3-phosphate <=> Orthophosphate + 5-O-(1-Carboxyvinyl)-3-phosphoshikimate (R03460, EC 2.5.1.19). Catalysed by 3-phosphoshikimate 1-carboxyvinyltransferase: aroA (HC248_00822).
7. 5-O-(1-Carboxyvinyl)-3-phosphoshikimate => Chorismate. 5-O-(1-Carboxyvinyl)-3-phosphoshikimate <=> Chorismate + Orthophosphate (R01714, EC 4.2.3.5). Catalysed by chorismate synthase: aroC (HC248_02533).

Histidine biosynthesis, PRPP => histidine (module M00026, complete in this genome)
1. 5-Phospho-alpha-D-ribose 1-diphosphate => 1-(5-Phospho-D-ribosyl)-ATP. 1-(5-Phospho-D-ribosyl)-ATP + Diphosphate <=> ATP + 5-Phospho-alpha-D-ribose 1-diphosphate (R01071, EC 2.4.2.17). Catalysed by ATP phosphoribosyltransferase: hisG (HC248_02912); ATP phosphoribosyltransferase regulatory subunit: hisZ (HC248_01277).
2. 1-(5-Phospho-D-ribosyl)-ATP => Phosphoribosyl-AMP. 1-(5-Phospho-D-ribosyl)-ATP + H2O <=> Phosphoribosyl-AMP + Diphosphate (R04035, EC 3.6.1.31). Catalysed by phosphoribosyl-ATP pyrophosphohydrolase: hisE (HC248_02904).
3. Phosphoribosyl-AMP => 5-(5-Phospho-D-ribosylaminoformimino)-1-(5-phosphoribosyl)-imidazole-4-carboxamide. Phosphoribosyl-AMP + H2O <=> 5-(5-Phospho-D-ribosylaminoformimino)-1-(5-phosphoribosyl)-imidazole-4-carboxamide (R04037, EC 3.5.4.19). Catalysed by phosphoribosyl-AMP cyclohydrolase: hisI (HC248_02905).
4. 5-(5-Phospho-D-ribosylaminoformimino)-1-(5-phosphoribosyl)-imidazole-4-carboxamide <=> N-(5'-Phospho-D-1'-ribulosylformimino)-5-amino-1-(5''-phospho-D-ribosyl)-4-imidazolecarboxamide (R04640, EC 5.3.1.16). Catalysed by phosphoribosylformimino-5-aminoimidazole carboxamide ribotide isomerase: hisA (HC248_02907).
5. N-(5'-Phospho-D-1'-ribulosylformimino)-5-amino-1-(5''-phospho-D-ribosyl)-4-imidazolecarboxamide => D-erythro-1-(Imidazol-4-yl)glycerol 3-phosphate. N-(5'-Phospho-D-1'-ribulosylformimino)-5-amino-1-(5''-phospho-D-ribosyl)-4-imidazolecarboxamide + L-Glutamine <=> D-erythro-1-(Imidazol-4-yl)glycerol 3-phosphate + 1-(5'-Phosphoribosyl)-5-amino-4-imidazolecarboxamide + L-Glutamate (R04558, EC 4.3.2.10). Catalysed by imidazole glycerol-phosphate synthase subunit HisF: hisF (HC248_02906); imidazole glycerol-phosphate synthase subunit HisH: hisH (HC248_02908).
6. D-erythro-1-(Imidazol-4-yl)glycerol 3-phosphate => 3-(Imidazol-4-yl)-2-oxopropyl phosphate. D-erythro-1-(Imidazol-4-yl)glycerol 3-phosphate <=> 3-(Imidazol-4-yl)-2-oxopropyl phosphate + H2O (R03457, EC 4.2.1.19). Catalysed by imidazoleglycerol-phosphate dehydratase: hisB (HC248_02909).
7. 3-(Imidazol-4-yl)-2-oxopropyl phosphate => L-Histidinol phosphate. L-Histidinol phosphate + 2-Oxoglutarate <=> 3-(Imidazol-4-yl)-2-oxopropyl phosphate + L-Glutamate (R03243, EC 2.6.1.9). Catalysed by histidinol-phosphate aminotransferase: hisC (HC248_02567), hisC2 (HC248_02910).
8. L-Histidinol phosphate => L-Histidinol. Reaction R03013. No gene is listed for this step.
9. L-Histidinol => L-Histidinal. L-Histidinol + NAD+ <=> L-Histidinal + NADH + H+ (R03012, EC 1.1.1.23). Catalysed by histidinol dehydrogenase: hisD (HC248_02911).
10. L-Histidinal => L-Histidine. L-Histidinal + H2O + NAD+ <=> L-Histidine + NADH + H+ (R01163, EC 1.1.1.23). Catalysed by histidinol dehydrogenase: hisD.

Tryptophan biosynthesis, chorismate => tryptophan (module M00023, complete in this genome)
1. Chorismate => Anthranilate. Chorismate + Ammonia <=> Anthranilate + Pyruvate + H2O (R00985, EC 4.1.3.27). Catalysed by anthranilate synthase component I: trpE (HC248_03352); anthranilate synthase component II: trpG (HC248_03351). Alternatively: Chorismate + L-Glutamine <=> Anthranilate + Pyruvate + L-Glutamate (R00986, EC 4.1.3.27). Catalysed by anthranilate synthase component I: trpE; anthranilate synthase component II: trpG.
2. Anthranilate => N-(5-Phospho-D-ribosyl)anthranilate. N-(5-Phospho-D-ribosyl)anthranilate + Diphosphate <=> Anthranilate + 5-Phospho-alpha-D-ribose 1-diphosphate (R01073, EC 2.4.2.18). Catalysed by anthranilate phosphoribosyltransferase: trpD (HC248_03349).
3. N-(5-Phospho-D-ribosyl)anthranilate <=> 1-(2-Carboxyphenylamino)-1-deoxy-D-ribulose 5-phosphate (R03509, EC 5.3.1.24). Catalysed by phosphoribosylanthranilate isomerase: trpF (HC248_00941).
4. 1-(2-Carboxyphenylamino)-1-deoxy-D-ribulose 5-phosphate => Indoleglycerol phosphate. 1-(2-Carboxyphenylamino)-1-deoxy-D-ribulose 5-phosphate <=> Indoleglycerol phosphate + CO2 + H2O (R03508, EC 4.1.1.48). Catalysed by indole-3-glycerol phosphate synthase: trpC (HC248_03348).
5. Indoleglycerol phosphate => L-Tryptophan. L-Serine + Indoleglycerol phosphate <=> L-Tryptophan + D-Glyceraldehyde 3-phosphate + H2O (R02722, EC 4.2.1.20). Catalysed by tryptophan synthase alpha chain: trpA (HC248_00939); tryptophan synthase beta chain: trpB (HC248_00940).

Ornithine biosynthesis, glutamate => ornithine (module M00028, complete in this genome)
1. L-Glutamate => N-Acetyl-L-glutamate. Acetyl-CoA + L-Glutamate <=> CoA + N-Acetyl-L-glutamate (R00259, EC 2.3.1.1). Catalysed by glutamate N-acetyltransferase / amino-acid N-acetyltransferase: argJ (HC248_00513); amino-acid N-acetyltransferase: argA (HC248_01757).
2. N-Acetyl-L-glutamate => N-Acetyl-L-glutamate 5-phosphate. ATP + N-Acetyl-L-glutamate <=> ADP + N-Acetyl-L-glutamate 5-phosphate (R02649, EC 2.7.2.8). Catalysed by acetylglutamate kinase: argB (HC248_03134).
3. N-Acetyl-L-glutamate 5-phosphate => N-Acetyl-L-glutamate 5-semialdehyde. N-Acetyl-L-glutamate 5-semialdehyde + Orthophosphate + NADP+ <=> N-Acetyl-L-glutamate 5-phosphate + NADPH + H+ (R03443, EC 1.2.1.38). Catalysed by N-acetyl-gamma-glutamyl-phosphate reductase: argC (HC248_03489).
4. N-Acetyl-L-glutamate 5-semialdehyde => N-Acetylornithine. N-Acetylornithine + 2-Oxoglutarate <=> N-Acetyl-L-glutamate 5-semialdehyde + L-Glutamate (R02283, EC 2.6.1.11). Catalysed by acetylornithine/N-succinyldiaminopimelate aminotransferase: argD.
5. N-Acetylornithine => L-Ornithine. N-Acetylornithine + H2O <=> Acetate + L-Ornithine (R00669, EC 3.5.1.16). Catalysed by acetylornithine deacetylase: argE_1 (HC248_02706). Alternatively: N-Acetylornithine + L-Glutamate <=> L-Ornithine + N-Acetyl-L-glutamate (R02282, EC 2.3.1.35). Catalysed by glutamate N-acetyltransferase / amino-acid N-acetyltransferase: argJ.

Glycolysis, core module involving three-carbon compounds (module M00002, complete in this genome)
1. Glycerone phosphate <=> D-Glyceraldehyde 3-phosphate. D-Glyceraldehyde 3-phosphate <=> Glycerone phosphate (R01015, EC 5.3.1.1). Catalysed by triosephosphate isomerase (TIM): tpiA (HC248_02342).
2. D-Glyceraldehyde 3-phosphate <=> 3-Phospho-D-glyceroyl phosphate. D-Glyceraldehyde 3-phosphate + Orthophosphate + NAD+ <=> 3-Phospho-D-glyceroyl phosphate + NADH + H+ (R01061, EC 1.2.1.12). Catalysed by glyceraldehyde 3-phosphate dehydrogenase (phosphorylating): gapA (HC248_03508).
3. 3-Phospho-D-glyceroyl phosphate <=> 3-Phospho-D-glycerate. ATP + 3-Phospho-D-glycerate <=> ADP + 3-Phospho-D-glyceroyl phosphate (R01512, EC 2.7.2.3). Catalysed by phosphoglycerate kinase: pgk (HC248_03435).
4. 3-Phospho-D-glycerate <=> 2-Phospho-D-glycerate. 2-Phospho-D-glycerate <=> 3-Phospho-D-glycerate (R01518, EC 5.4.2.11). Catalysed by 2,3-bisphosphoglycerate-dependent phosphoglycerate mutase: gpmA_2 (HC248_00571); 2,3-bisphosphoglycerate-dependent phosphoglycerate mutase: gpgP (HC248_03029).
5. 2-Phospho-D-glycerate <=> Phosphoenolpyruvate. 2-Phospho-D-glycerate <=> Phosphoenolpyruvate + H2O (R00658, EC 4.2.1.11). Catalysed by enolase 1/2/3: eno (HC248_02037).
6. Phosphoenolpyruvate => Pyruvate. ATP + Pyruvate <=> ADP + Phosphoenolpyruvate (R00200, EC 2.7.1.40). Catalysed by pyruvate kinase: pykA (HC248_03434).

Pentose phosphate pathway, non-oxidative phase, fructose-6P => ribose-5P (module M00007, complete in this genome)
1. D-Fructose 6-phosphate + D-Glyceraldehyde 3-phosphate <=> D-Erythrose 4-phosphate + D-Xylulose 5-phosphate (R01067, EC 2.2.1.1). Catalysed by transketolase: tktA (HC248_03509).
2. D-Erythrose 4-phosphate + D-Fructose 6-phosphate <=> Sedoheptulose 7-phosphate + D-Glyceraldehyde 3-phosphate. Sedoheptulose 7-phosphate + D-Glyceraldehyde 3-phosphate <=> D-Erythrose 4-phosphate + D-Fructose 6-phosphate (R08575, EC 2.2.1.2). Catalysed by transaldolase: tal (HC248_02954).
3. Sedoheptulose 7-phosphate + D-Glyceraldehyde 3-phosphate <=> D-Ribose 5-phosphate + D-Xylulose 5-phosphate (R01641, EC 2.2.1.1). Catalysed by transketolase: tktA.
4. D-Xylulose 5-phosphate <=> D-Ribulose 5-phosphate. D-Ribulose 5-phosphate <=> D-Xylulose 5-phosphate (R01529, EC 5.1.3.1). Catalysed by ribulose-phosphate 3-epimerase: rpe (HC248_03354).
5. D-Ribulose 5-phosphate <=> D-Ribose 5-phosphate. D-Ribose 5-phosphate <=> D-Ribulose 5-phosphate (R01056, EC 5.3.1.6). Catalysed by ribose 5-phosphate isomerase A: rpiA (HC248_02154).

Serine biosynthesis, glycerate-3P => serine (module M00020, complete in this genome)
1. 3-Phospho-D-glycerate <=> 3-Phosphonooxypyruvate. 3-Phospho-D-glycerate + NAD+ <=> 3-Phosphonooxypyruvate + NADH + H+ (R01513, EC 1.1.1.95). Catalysed by D-3-phosphoglycerate dehydrogenase / 2-oxoglutarate reductase: HC248_00633, HC248_01644, serA (HC248_01673).
2. 3-Phosphonooxypyruvate <=> O-Phospho-L-serine. O-Phospho-L-serine + 2-Oxoglutarate <=> 3-Phosphonooxypyruvate + L-Glutamate (R04173, EC 2.6.1.52). Catalysed by phosphoserine aminotransferase: serC (HC248_00825).
3. O-Phospho-L-serine => L-Serine. O-Phospho-L-serine + H2O <=> L-Serine + Orthophosphate (R00582, EC 3.1.3.3). Catalysed by phosphoserine phosphatase: serB (HC248_01313).

Phenylalanine biosynthesis, chorismate => phenylpyruvate => phenylalanine (module M00024, complete in this genome)
1. Chorismate <=> Prephenate (R01715, EC 5.4.99.5). Catalysed by chorismate mutase / prephenate dehydratase: pheA (HC248_00824).
2. Prephenate => Phenylpyruvate. Prephenate <=> Phenylpyruvate + H2O + CO2 (R01373, EC 4.2.1.51). Catalysed by chorismate mutase / prephenate dehydratase: pheA.
3. Phenylpyruvate => L-Phenylalanine. L-Phenylalanine + 2-Oxoglutarate <=> Phenylpyruvate + L-Glutamate (R00694, EC 2.6.1.57, 2.6.1.9). Catalysed by histidinol-phosphate aminotransferase: hisC, hisC2; aromatic-amino-acid transaminase: tyrB (HC248_02390).

Tyrosine biosynthesis, chorismate => HPP => tyrosine (module M00025, complete in this genome)
1. Chorismate => Prephenate. Reaction R01715 (pheA), as in step 1 of module M00024.
2. Prephenate => 3-(4-Hydroxyphenyl)pyruvate. Prephenate + NAD+ <=> 3-(4-Hydroxyphenyl)pyruvate + CO2 + NADH + H+ (R01728, EC 1.3.1.12). Catalysed by prephenate dehydrogenase: tyrC (HC248_00823).
3. 3-(4-Hydroxyphenyl)pyruvate => L-Tyrosine. L-Tyrosine + 2-Oxoglutarate <=> 3-(4-Hydroxyphenyl)pyruvate + L-Glutamate (R00734, EC 2.6.1.57, 2.6.1.9). Catalysed by histidinol-phosphate aminotransferase: hisC, hisC2; aromatic-amino-acid transaminase: tyrB.

Citrate cycle, first carbon oxidation, oxaloacetate => 2-oxoglutarate (module M00010, complete in this genome)
1. Oxaloacetate + Acetyl-CoA => Citrate. Citrate + CoA <=> Acetyl-CoA + H2O + Oxaloacetate (R00351, EC 2.3.3.1). Catalysed by citrate synthase: gltA_2 (HC248_00950).
2. Citrate => Isocitrate. Citrate <=> cis-Aconitate + H2O (R01325, EC 4.2.1.3). Catalysed by aconitate hydratase 2 / 2-methylisocitrate dehydratase: acnB (HC248_00962); aconitate hydratase A / 2-methylisocitrate dehydratase: acnA (HC248_01018). Then: Isocitrate <=> cis-Aconitate + H2O (R01900, EC 4.2.1.3). Catalysed by aconitate hydratase 2 / 2-methylisocitrate dehydratase: acnB; aconitate hydratase A / 2-methylisocitrate dehydratase: acnA. Alternatively: Citrate <=> Isocitrate (R01324, EC 4.2.1.3). Catalysed by aconitate hydratase 2 / 2-methylisocitrate dehydratase: acnB; aconitate hydratase A / 2-methylisocitrate dehydratase: acnA.
3. Isocitrate => 2-Oxoglutarate. Isocitrate + NADP+ <=> Oxalosuccinate + NADPH + H+ (R01899, EC 1.1.1.42). Catalysed by isocitrate dehydrogenase: icd_1 (HC248_01874). Then: Oxalosuccinate <=> 2-Oxoglutarate + CO2 (R00268, EC 1.1.1.42). Catalysed by isocitrate dehydrogenase: icd_1. Alternatively: Isocitrate + NADP+ <=> 2-Oxoglutarate + CO2 + NADPH + H+ (R00267, EC 1.1.1.42). Catalysed by isocitrate dehydrogenase: icd_1.

Proline biosynthesis, glutamate => proline (module M00015, complete in this genome)
1. L-Glutamate => L-Glutamyl 5-phosphate. ATP + L-Glutamate <=> ADP + L-Glutamyl 5-phosphate (R00239, EC 2.7.2.11). Catalysed by glutamate 5-kinase: proB (HC248_00520).
2. L-Glutamyl 5-phosphate => L-Glutamate 5-semialdehyde. L-Glutamate 5-semialdehyde + Orthophosphate + NADP+ <=> L-Glutamyl 5-phosphate + NADPH + H+ (R03313, EC 1.2.1.41). Catalysed by glutamate-5-semialdehyde dehydrogenase: proA_1 (HC248_00248).
3. L-Glutamate 5-semialdehyde => (S)-1-Pyrroline-5-carboxylate. L-Glutamate 5-semialdehyde <=> (S)-1-Pyrroline-5-carboxylate + H2O (R03314). Non-enzymatic.
4. (S)-1-Pyrroline-5-carboxylate => L-Proline. L-Proline + NADP+ <=> (S)-1-Pyrroline-5-carboxylate + NADPH + H+ (R01251, EC 1.5.1.2). Catalysed by pyrroline-5-carboxylate reductase: proC (HC248_03203).

Arginine biosynthesis, ornithine => arginine (module M00844, complete in this genome)
1. Carbamoyl phosphate + L-Ornithine => L-Citrulline. Carbamoyl phosphate + L-Ornithine <=> Orthophosphate + L-Citrulline (R01398, EC 2.1.3.3). Catalysed by ornithine carbamoyltransferase: argF (HC248_01022).
2. L-Citrulline + L-Aspartate => N-(L-Arginino)succinate. ATP + L-Citrulline + L-Aspartate <=> AMP + Diphosphate + N-(L-Arginino)succinate (R01954, EC 6.3.4.5). Catalysed by argininosuccinate synthase: argG (HC248_02654).
3. N-(L-Arginino)succinate => L-Arginine + Fumarate. N-(L-Arginino)succinate <=> Fumarate + L-Arginine (R01086, EC 4.3.2.1). Catalysed by argininosuccinate lyase: argH (HC248_00758).

Cysteine biosynthesis, serine => cysteine (module M00021, complete in this genome)
1. L-Serine => O-Acetyl-L-serine. L-Serine + Acetyl-CoA <=> O-Acetyl-L-serine + CoA (R00586, EC 2.3.1.30). Catalysed by serine O-acetyltransferase: cysE_1 (HC248_01217), cysE_2 (HC248_02182).
2. O-Acetyl-L-serine + Hydrogen sulfide => L-Cysteine. O-Acetyl-L-serine + Hydrogen sulfide <=> L-Cysteine + Acetate (R00897, EC 2.5.1.47). Catalysed by cysteine synthase: cysK_2 (HC248_02897).

Isoleucine biosynthesis, pyruvate => 2-oxobutanoate (module M00535, partly present)
1. Pyruvate => (R)-2-Methylmalate. Reaction R07399. No gene is listed for this step.
2. (R)-2-Methylmalate => 2-Methylmaleate. (R)-2-Methylmalate <=> 2-Methylmaleate + H2O (R03896, EC 4.2.1.35). Catalysed by 3-isopropylmalate/(R)-2-methylmalate dehydratase large subunit: leuC_1 (HC248_00947), leuC_2 (HC248_01144); 3-isopropylmalate/(R)-2-methylmalate dehydratase small subunit: leuD1 (HC248_00946), dmdB (HC248_01143).
3. 2-Methylmaleate => D-erythro-3-Methylmalate. 2-Methylmaleate + H2O <=> D-erythro-3-Methylmalate (R03898, EC 4.2.1.35). Catalysed by 3-isopropylmalate/(R)-2-methylmalate dehydratase large subunit: leuC_1, leuC_2; 3-isopropylmalate/(R)-2-methylmalate dehydratase small subunit: leuD1, dmdB.
4. D-erythro-3-Methylmalate => 2-Oxobutanoate. 2-Oxobutanoate + CO2 + NADH + H+ <=> D-erythro-3-Methylmalate + NAD+ (R00994, EC 1.1.1.85). Catalysed by 3-isopropylmalate dehydrogenase: leuB (HC248_00945).

Further reactions
- N-Acetyl-L-citrulline => L-Citrulline. N-Acetyl-L-citrulline + H2O <=> Acetate + L-Citrulline (R09107, EC 3.5.1.16). Catalysed by acetylornithine deacetylase: argE_1.
- L-Threonine => 2-Oxobutanoate. L-Threonine <=> 2-Oxobutanoate + Ammonia (R00996, EC 4.3.1.19). Catalysed by threonine dehydratase: tdcB (HC248_00028), psdht (HC248_02749), ilvA (HC248_02963).
- L-Methionine => S-Adenosyl-L-methionine. Orthophosphate + Diphosphate + S-Adenosyl-L-methionine <=> ATP + L-Methionine + H2O (R00177, EC 2.5.1.6). Catalysed by S-adenosylmethionine synthetase: metK (HC248_02947).
- S-Adenosyl-L-homocysteine => S-Ribosyl-L-homocysteine. S-Adenosyl-L-homocysteine + H2O <=> S-Ribosyl-L-homocysteine + Adenine (R00194, EC 3.2.2.9). Catalysed by adenosylhomocysteine nucleosidase: mtnN (HC248_00230).
- L-Arginine => L-Ornithine + Urea. L-Arginine + H2O <=> L-Ornithine + Urea (R00551, EC 3.5.3.1). Catalysed by arginase: rocF (HC248_00244).
- O-Phospho-L-homoserine => L-Threonine. O-Phospho-L-homoserine + H2O <=> L-Threonine + Orthophosphate (R01466, EC 4.2.3.1). Catalysed by threonine synthase: thrC (HC248_02368).
- D-Fructose 1,6-bisphosphate <=> D-Glyceraldehyde 3-phosphate. D-Fructose 1,6-bisphosphate <=> Glycerone phosphate + D-Glyceraldehyde 3-phosphate (R01068, EC 4.1.2.13). Catalysed by fructose-bisphosphate aldolase, class II: cbbA (HC248_03430).
- Prephenate => L-Arogenate. Oxaloacetate + L-Arogenate <=> L-Aspartate + Prephenate (R01731, EC 2.6.1.57). Catalysed by aromatic-amino-acid transaminase: tyrB.
- L-Arogenate => L-Phenylalanine. L-Arogenate <=> L-Phenylalanine + H2O + CO2 (R00691, EC 4.2.1.51). Catalysed by chorismate mutase / prephenate dehydratase: pheA.
- D-Ribose 5-phosphate => 5-Phospho-alpha-D-ribose 1-diphosphate. ATP + D-Ribose 5-phosphate <=> AMP + 5-Phospho-alpha-D-ribose 1-diphosphate (R01049, EC 2.7.6.1). Catalysed by ribose-phosphate pyrophosphokinase: prs (HC248_02725).
- 3-Methyl-2-oxobutanoic acid => alpha-Isopropylmalate. alpha-Isopropylmalate + CoA <=> Acetyl-CoA + 3-Methyl-2-oxobutanoic acid + H2O (R01213, EC 2.3.3.13). Catalysed by 2-isopropylmalate synthase: leuA_1 (HC248_02080), leuA_2 (HC248_02081).
- alpha-Isopropylmalate => (2R,3S)-3-Isopropylmalate. (2R,3S)-3-Isopropylmalate <=> alpha-Isopropylmalate (R10170, EC 4.2.1.33). Catalysed by 3-isopropylmalate/(R)-2-methylmalate dehydratase large subunit: leuC_1, leuC_2; 3-isopropylmalate/(R)-2-methylmalate dehydratase small subunit: leuD1, dmdB.
- (2R,3S)-3-Isopropylmalate => 4-Methyl-2-oxopentanoate. (2R,3S)-3-Isopropylmalate + NAD+ <=> 4-Methyl-2-oxopentanoate + CO2 + NADH + H+ (R10052, EC 1.1.1.85). Catalysed by 3-isopropylmalate dehydrogenase: leuB.
- L-Aspartate => L-Asparagine. ATP + L-Aspartate + L-Glutamine + H2O <=> AMP + Diphosphate + L-Asparagine + L-Glutamate (R00578, EC 6.3.5.4). Catalysed by asparagine synthase (glutamine-hydrolysing): asnB (HC248_01066).
- L-Glutamate => L-Glutamine. ATP + L-Glutamate + Ammonia <=> ADP + Orthophosphate + L-Glutamine (R00253, EC 6.3.1.2). Catalysed by glutamine synthetase: HC248_02574.
- L-Glutamine => L-Glutamate. 2 L-Glutamate + NADP+ <=> L-Glutamine + 2-Oxoglutarate + NADPH + H+ (R00114, EC 1.4.1.13). Catalysed by glutamate synthase (NADPH) large chain: gltB (HC248_02925); glutamate synthase (NADPH) small chain: gltD (HC248_02924).
- L-Threonine <=> Glycine. L-Threonine <=> Glycine + Acetaldehyde (R00751, EC 4.1.2.48). Catalysed by threonine aldolase: ltaA (HC248_03350).
- Glycine <=> L-Serine. 5,10-Methylenetetrahydrofolate + Glycine + H2O <=> Tetrahydrofolate + L-Serine (R00945, EC 2.1.2.1). Catalysed by glycine hydroxymethyltransferase: glyA (HC248_01127).
- L-Serine => Pyruvate. L-Serine <=> Pyruvate + Ammonia (R00220, EC 4.3.1.19). Catalysed by threonine dehydratase: tdcB, psdht, ilvA.
- L-Ornithine => L-Proline. L-Ornithine <=> L-Proline + Ammonia (R00671, EC 4.3.1.12). Catalysed by ornithine cyclodeaminase: ocd_1 (HC248_00245).
- 2-Oxoglutarate <=> L-Glutamate. L-Alanine + 2-Oxoglutarate <=> Pyruvate + L-Glutamate (R00258, EC 2.6.1.2). Catalysed by alanine-synthesizing transaminase: alaA (HC248_02370).
- (S)-1-Pyrroline-5-carboxylate => L-Proline. L-Proline + NAD+ <=> (S)-1-Pyrroline-5-carboxylate + NADH + H+ (R01248, EC 1.5.1.2). Catalysed by pyrroline-5-carboxylate reductase: proC.
- O-Phospho-L-serine => L-Cysteine. O-Phospho-L-serine + Hydrogen sulfide <=> L-Cysteine + Orthophosphate (R07274, EC 2.5.1.47). Catalysed by cysteine synthase: cysK_2.
- L-Phenylalanine => L-Tyrosine. Tetrahydrobiopterin + L-Phenylalanine + Oxygen <=> Dihydrobiopterin + L-Tyrosine + H2O (R01795, EC 1.14.16.1). Catalysed by phenylalanine-4-hydroxylase: phhA (HC248_03128).
- O-Acetyl-L-serine => S-Sulfo-L-cysteine. O-Acetyl-L-serine + Thiosulfate <=> S-Sulfo-L-cysteine + Acetate (R03132, EC 2.5.1.144). Catalysed by S-sulfo-L-cysteine synthase (O-acetyl-L-serine-dependent): cysM (HC248_00899).
- L-Histidinol => L-Histidine. L-Histidinol + 2 NAD+ + H2O <=> L-Histidine + 2 NADH + 2 H+ (R01158, EC 1.1.1.23). Catalysed by histidinol dehydrogenase: hisD.
- L-Leucine <=> 4-Methyl-2-oxopentanoate. L-Leucine + 2-Oxoglutarate <=> 4-Methyl-2-oxopentanoate + L-Glutamate (R01090, EC 2.6.1.42). Catalysed by branched-chain amino acid aminotransferase: ilvE.

Modules complete in this genome
- Valine/isoleucine biosynthesis, pyruvate => valine / 2-oxobutanoate => isoleucine (M00019)
- Serine biosynthesis, glycerate-3P => serine (M00020)
- Cysteine biosynthesis, serine => cysteine (M00021)
- Shikimate pathway, phosphoenolpyruvate + erythrose-4P => chorismate (M00022)
- Tryptophan biosynthesis, chorismate => tryptophan (M00023)
- Phenylalanine biosynthesis, chorismate => phenylpyruvate => phenylalanine (M00024)
- Tyrosine biosynthesis, chorismate => HPP => tyrosine (M00025)
- Histidine biosynthesis, PRPP => histidine (M00026)
- Ornithine biosynthesis, glutamate => ornithine (M00028)
- Citrate cycle, first carbon oxidation, oxaloacetate => 2-oxoglutarate (M00010)
- Glycolysis, core module involving three-carbon compounds (M00002)
- PRPP biosynthesis, ribose-5P => PRPP (M00005)
- Pentose phosphate pathway, non-oxidative phase, fructose-6P => ribose-5P (M00007)
- Proline biosynthesis, glutamate => proline (M00015)
- Lysine biosynthesis, succinyl-DAP pathway, aspartate => lysine (M00016)
- Methionine biosynthesis, aspartate => homoserine => methionine (M00017)
- Threonine biosynthesis, aspartate => homoserine => threonine (M00018)
- Isoleucine biosynthesis, threonine => 2-oxobutanoate => isoleucine (M00570)
- Leucine biosynthesis, 2-oxoisovalerate => 2-oxoisocaproate (M00432)
- Arginine biosynthesis, ornithine => arginine (M00844)
